One subsystem of 2702.152 (emmamglass/bacterialvaginosis_interactions), a genome-scale metabolic model of Gardnerella vaginalis: 13 reactions and 13 genes.
The model file names no subsystems; reactions are grouped by the subsystem or pathway that their identifiers have in BiGG, VMH, KEGG or MetaCyc, so a group may be only a fragment of its pathway.
Gene identifiers with a prefix, such as gvh:HMPREF9231_1207, appear to be sequence matches in KEGG and can belong to other species.

- D-Erythrose4-phosphate + H2O + Phosphoenolpyruvate → DAHP + Phosphate in the cytosol. Dahpsyn-Rxn.N (EC 2.5.1.54, 4.1.2.15), encoded by gvh:HMPREF9231_1207 or gvg:HMPREF0421_20347.
- DAHP → 5-Dehydroquinate + Phosphate in the cytosol. 3-Dehydroquinate-Synthase-Rxn.D (EC 4.2.3.4), encoded by gvg:HMPREF0421_21086.
- 5-Dehydroquinate ⇌ 3-Dehydroshikimate + H2O in the cytosol. 3-DEHYDROQUINATE-DEHYDRATASE-RXN (EC 4.2.1.10), encoded by gvh:HMPREF9231_0451.
- NADP + Shikimate ⇌ NADPH + H+ + 3-Dehydroshikimate in the cytosol. Shikimate 5-Dehydrogenase (EC 1.1.1.25, 1.1.1.282), encoded by gvh:HMPREF9231_0799.
- Pretyrosine + H+ → CO2 + L-Phenylalanine + H2O in the cytosol. L-Arogenate hydro-lyase (decarboxylating) (EC 4.2.1.51, 4.2.1.91), encoded by gvh:HMPREF9231_0415 or bbay:A4V04_08065 or vbr:A6E01_16510.
- Shikimate + ATP ⇌ ADP + H+ + 3-phosphoshikimate in the cytosol. ATP:shikimate 3-phosphotransferase (EC 2.7.1.71), encoded by gvg:HMPREF0421_21086.
- Phosphoenolpyruvate + 3-phosphoshikimate → Phosphate + 5-O--1-Carboxyvinyl-3-phosphoshikimate in the cytosol. 3-Phosphoshikimate 1-Carboxyvinyltransferase (EC 2.5.1.19), encoded by gvg:HMPREF0421_20573.
- 5-O--1-Carboxyvinyl-3-phosphoshikimate → Phosphate + Chorismate in the cytosol. Chorismate Synthase (EC 4.2.3.5), encoded by gvh:HMPREF9231_0449.
- Chorismate → Prephenate in the cytosol. Chorismate Mutase (EC 5.4.99.5), encoded by gvh:HMPREF9231_0415 or gvh:HMPREF9231_1339.
- Prephenate + H+ → Phenylpyruvate + H2O + CO2 in the cytosol. Prephenate Dehydratase (EC 4.2.1.51, 4.2.1.91), encoded by gvh:HMPREF9231_0415 or bbay:A4V04_08065 or vbr:A6E01_16510.
- NAD + Prephenate → NADH + CO2 + p-hydroxyphenylpyruvate in the cytosol. Prephenate Dehydrogenase (EC 1.3.1.12), encoded by gvg:HMPREF0421_21121.
- Anthranilate + PRPP → N-5-phosphoribosyl-anthranilate + PPi + H+ in the cytosol. ANPRT (EC 2.4.2.18), encoded by daa:AKL17_1428.
- N-5-phosphoribosyl-anthranilate ⇌ 1-(2-carboxyphenylamino)-1-deoxyribulose 5-phosphate in the cytosol. N-(5-Phospho-beta-D-ribosyl)anthranilate ketol-isomerase (EC 5.3.1.24), no gene assigned.

Genes: gvg:HMPREF0421_20573, gvh:HMPREF9231_1207, gvg:HMPREF0421_20347, gvh:HMPREF9231_0415, bbay:A4V04_08065, vbr:A6E01_16510, gvh:HMPREF9231_1339, gvh:HMPREF9231_0449, gvg:HMPREF0421_21086, gvh:HMPREF9231_0451, gvh:HMPREF9231_0799, gvg:HMPREF0421_21121, daa:AKL17_1428

Subsystem: Phenylalanine, tyrosine and tryptophan biosynthesis